Path2Models BMID000000140795: Glycine, serine and threonine metabolism
Organism: Pseudomonas mendocina (strain ymp)
38 reactions and 83 genes.
The model assigns no subsystems; reactions are grouped by the KEGG pathway of their KEGG reaction, so a group may be only a fragment of its pathway. Arrows are two-way because the pipeline did not curate directions.

1. L-2,4-diaminobutyrate:2-oxoglutarate 4-aminotransferase, EC 2.6.1.-, 2.6.1.76
   2-oxoglutarate + L-2,4-diazaniumylbutyrate <-> L-aspartate 4-semialdehyde + L-glutamate  (intracellular)
   Genes: Pmen_2868 or MetaCyc_GHR6_2919_MONOMER

2. L-Aspartate-4-semialdehyde:NADP+ oxidoreductase (phosphorylating), EC 1.2.1.11
   H(+) + 4-phosphonato-L-aspartic acid(2-) + NADPH <-> L-aspartate 4-semialdehyde + NADP(+) + phosphate  (intracellular)
   Genes: Pmen_2720 or MetaCyc_GHR6_2764_MONOMER or MetaCyc_GHR6_2765_MONOMER

3. L-Homoserine:NAD+ oxidoreductase, EC 1.1.1.3
   H(+) + NADH(2-) + L-aspartate 4-semialdehyde <-> L-homoserine zwitterion + NAD(+)  (intracellular)
   Genes: Pmen_2012 or Pmen_3394

4. ATP:L-homoserine O-phosphotransferase, EC 2.7.1.39
   H(+) + O-phosphonato-L-homoserine(2-) + ADP <-> ATP + L-homoserine zwitterion  (intracellular)
   Genes: Pmen_0152 or Pmen_2544 or MetaCyc_GHR6_151_MONOMER

5. L-homoserine:NADP+ oxidoreductase, EC 1.1.1.3
   H(+) + L-aspartate 4-semialdehyde + NADPH <-> L-homoserine zwitterion + NADP(+)  (intracellular)
   Genes: Pmen_2012 or Pmen_3394 or MetaCyc_GHR6_2048_MONOMER or MetaCyc_GHR6_3454_MONOMER

6. p-Cumic alcohol:NADP+ oxidoreductase, EC 1.2.1.8
   H2O + betaine aldehyde + NADP(+) <-> 2 H(+) + betaine + NADPH  (intracellular)
   Genes: Pmen_0482

7. p-cumic alcohol:NAD+ oxidoreductase, EC 1.2.1.3, 1.2.1.8
   H2O + betaine aldehyde + NAD(+) <-> 2 H(+) + NADH(2-) + betaine  (intracellular)
   Genes: Pmen_0482 or MetaCyc_GHR6_482_MONOMER

8. Trimethylaminoacetate:L-homosysteine S-methyltransferase, EC 2.1.1.5
   homocysteine zwitterion + betaine <-> N,N-dimethylglycine zwitterion + L-methionine zwitterion  (intracellular)
   Genes: Pmen_1683 or Pmen_2159

9. 3-Phospho-D-glycerate:NAD+ 2-oxidoreductase, EC 1.1.1.95
   H(+) + NADH(2-) + 3-phospho-hydroxypyruvate <-> 3-phospho-D-glycerate + NAD(+)  (intracellular)
   Genes: Pmen_4232 or MetaCyc_GHR6_4305_MONOMER

10. 2-Phospho-D-glycerate 2,3-phosphomutase, EC 5.4.2.1, 5.4.2.4
   3-phospho-D-glycerate <-> 2-phospho-D-glycerate  (intracellular)
   Genes: Pmen_4246 or MetaCyc_GHR6_1782_MONOMER or MetaCyc_GHR6_2575_MONOMER or MetaCyc_GHR6_4319_MONOMER

11. ATP:(R)-glycerate 2-phosphotransferase, EC 2.7.1.165, 2.7.1.31
   H(+) + 2-phospho-D-glycerate + ADP <-> D-glycerate + ATP  (intracellular)
   Genes: MetaCyc_GHR6_2823_MONOMER

12. ATP:(R)-glycerate 3-phosphotransferase, EC 2.7.1.31
   H(+) + 3-phospho-D-glycerate + ADP <-> D-glycerate + ATP  (intracellular)
   Genes: Pmen_1439 or MetaCyc_GHR6_1459_MONOMER

13. D-Glycerate:NAD+ 2-oxidoreductase, EC 1.1.1.26, 1.1.1.29, 1.1.1.79, 1.1.1.81
   H(+) + NADH(2-) + 3-hydroxypyruvate <-> D-glycerate + NAD(+)  (intracellular)
   Genes: Pmen_3664 or Pmen_2772 or MetaCyc_GHR6_3727_MONOMER

14. D-Glycerate:NADP+ 2-oxidoreductase, EC 1.1.1.79, 1.1.1.81, 1.1.1.92
   H(+) + 3-hydroxypyruvate + NADPH <-> D-glycerate + NADP(+)  (intracellular)
   Genes: Pmen_2772 or Pmen_3664

15. R08558, EC 1.1.1.-, 1.1.1.1
   H(+) + betaine aldehyde + NADPH <-> NADP(+) + choline  (intracellular)
   Genes: Pmen_0481 or Pmen_3373

16. choline:acceptor 1-oxidoreductase, EC 1.1.99.1
   choline + an oxidized electron acceptor <-> AH2 + betaine aldehyde  (intracellular)
   Genes: Pmen_0481 or Pmen_3373 or MetaCyc_GHR6_481_MONOMER

17. R08557, EC 1.1.1.-, 1.1.1.1, 1.1.99.1
   H(+) + NADH(2-) + betaine aldehyde <-> NAD(+) + choline  (intracellular)
   Genes: Pmen_0481 or Pmen_3373

18. dihydrolipoylprotein:NAD+ oxidoreductase, EC 1.8.1.4
   H(+) + NADH(2-) + lipoylprotein <-> dihydrolipoylprotein + NAD(+)  (intracellular)
   Genes: Pmen_1104 or Pmen_2501

19. S-aminomethyldihydrolipoylprotein:(6S)-tetrahydrofolate aminomethyltransferase (ammonia-forming), EC 2.1.2.10
   NH4(+) + dihydrolipoylprotein + (6R)-5,10-methylenetetrahydrofolate <-> (6S)-5,6,7,8-tetrahydrofolate + S(8)-aminomethyldihydrolipoylprotein  (intracellular)
   Genes: Pmen_0331 or Pmen_1343 or Pmen_3456 or Pmen_3460 or Pmen_0759 or Pmen_1344 or Pmen_4132

20. glycine:lipoylprotein oxidoreductase (decarboxylating and acceptor-aminomethylating), EC 1.4.4.2
   CO(2) + S(8)-aminomethyldihydrolipoylprotein <-> glycine + lipoylprotein  (intracellular)
   Genes: Pmen_1345

21. L-Allothreonine acetaldehyde-lyase, EC 4.1.2.48, 4.1.2.49, 4.1.2.5
   glycine + acetaldehyde <-> L-allothreonine zwitterion  (intracellular)
   Genes: Pmen_2904 or Pmen_4134

22. sarcosine:oxygen oxidoreductase (demethylating), EC 1.5.3.1
   H2O + sarcosine + dioxygen <-> hydrogen peroxide + glycine + formaldehyde  (intracellular)
   Genes: Pmen_3472 or Pmen_3473 or Pmen_3474 or Pmen_3475 or Pmen_4128 or Pmen_4129 or Pmen_4130 or Pmen_4131 or MetaCyc_GHR6_4201_MONOMER or MetaCyc_GHR6_4202_MONOMER or MetaCyc_GHR6_4203_MONOMER or MetaCyc_GHR6_4204_MONOMER

23. sarcosine:electron-transfer flavoprotein oxidoreductase (demethylating), EC 1.5.8.3
   H2O + Electron-transferring flavoprotein + sarcosine <-> a reduced electron-transfer flavoprotein + glycine + formaldehyde  (intracellular)
   Genes: Pmen_3472 or Pmen_3473 or Pmen_3474 or Pmen_3475 or Pmen_4128 or Pmen_4129 or Pmen_4130 or Pmen_4131

24. 5,10-Methylenetetrahydrofolate:glycine hydroxymethyltransferase, EC 2.1.2.1
   (6R)-5,10-methylenetetrahydrofolate + H2O + glycine <-> L-serine + (6S)-5,6,7,8-tetrahydrofolate  (intracellular)
   Genes: Pmen_0759 or Pmen_1344 or Pmen_4132 or Pmen_0331 or Pmen_1343 or Pmen_3456 or Pmen_3460 or MetaCyc_GHR6_760_MONOMER or MetaCyc_GHR6_1363_MONOMER or MetaCyc_GHR6_4205_MONOMER

25. O-phospho-L-serine phosphohydrolase, EC 3.1.3.2, 3.1.3.26, 3.1.3.3, 3.1.3.8
   H2O + O-phospho-L-serine <-> L-serine + phosphate  (intracellular)
   Genes: Pmen_0618 or Pmen_2544 or MetaCyc_GHR6_617_MONOMER or MetaCyc_GHR6_2588_MONOMER

26. L-serine ammonia-lyase, EC 4.2.1.13, 4.3.1.15, 4.3.1.17, 4.3.1.19
   NH4(+) + pyruvate <-> L-serine  (intracellular)
   Genes: Pmen_4547 or Pmen_3749 or Pmen_4221 or MetaCyc_GHR6_4627_MONOMER

27. CDP-diacylglycerol:L-serine 3-phosphatidyltransferase, EC 2.7.8.8
   H(+) + CMP + 3-sn-phosphatidyl-L-serine <-> a CDP-diacylglycerol + L-serine  (intracellular)
   Genes: Pmen_1010 or MetaCyc_GHR6_1015_MONOMER

28. L-serine hydro-lyase [adding 1-C-(indol-3-yl)glycerol 3-phosphate; L-tryptophan and glyceraldehyde-3-phosphate-forming], EC 4.2.1.20
   H2O + D-glyceraldehyde 3-phosphate + L-tryptophan zwitterion <-> L-serine + (1S,2R)-1-C-(indol-3-yl)glycerol 3-phosphate(2-)  (intracellular)
   Genes: Pmen_0070 or Pmen_0071 or MetaCyc_GHR6_69_MONOMER or MetaCyc_GHR6_70_MONOMER

29. L-Serine:glyoxylate aminotransferase, EC 2.6.1.45
   L-serine + glyoxylate <-> glycine + 3-hydroxypyruvate  (intracellular)
   Genes: Pmen_0759 or Pmen_1344 or Pmen_4132

30. L-threonine acetaldehyde-lyase (glycine-forming), EC 4.1.2.48, 4.1.2.5
   glycine + acetaldehyde <-> L-threonine zwitterion  (intracellular)
   Genes: Pmen_2904 or Pmen_4134 or MetaCyc_GHR6_2960_MONOMER or MetaCyc_GHR6_4207_MONOMER

31. L-threonine ammonia-lyase (2-oxobutanoate-forming), EC 4.3.1.19
   NH4(+) + 2-oxobutanoate <-> L-threonine zwitterion  (intracellular)
   Genes: Pmen_3749 or Pmen_4221 or MetaCyc_GHR6_4294_MONOMER

32. O-phospho-L-homoserine phosphate-lyase (adding water;L-threonine-forming), EC 4.2.3.1, 4.2.99.2
   O-phosphonato-L-homoserine(2-) + H2O <-> L-threonine zwitterion + phosphate  (intracellular)
   Genes: Pmen_3393 or MetaCyc_GHR6_3453_MONOMER

33. L-threonine:NAD+ oxidoreductase, EC 1.1.1.103
   2 H(+) + NADH(2-) + L-2-amino-3-oxobutanoate <-> L-threonine zwitterion + NAD(+)  (intracellular)

34. glycine:oxygen oxidoreductase (deaminating), EC 1.4.3.19, 1.4.3.3
   H2O + glycine + dioxygen <-> NH4(+) + hydrogen peroxide + glyoxylate  (intracellular)
   Genes: MetaCyc_GHR6_969_MONOMER

35. D-serine ammonia-lyase, EC 4.3.1.18
   NH4(+) + pyruvate <-> D-serine zwitterion  (intracellular)
   Genes: Pmen_3266 or MetaCyc_GHR6_3326_MONOMER

36. aminoacetone:oxygen oxidoreductase(deaminating), EC 1.4.3.21, 1.4.3.4
   NH4(+) + hydrogen peroxide + methylglyoxal <-> ammonioacetone + H2O + dioxygen  (intracellular)

37. 3-Phosphoserine:2-oxoglutarate aminotransferase, EC 2.6.1.52
   2-oxoglutarate + O-phospho-L-serine <-> 3-phospho-hydroxypyruvate + L-glutamate  (intracellular)
   Genes: Pmen_1849 or MetaCyc_GHR6_1873_MONOMER

38. ATP:L-aspartate 4-phosphotransferase, EC 2.7.2.4
   ATP + L-aspartate(1-) <-> 4-phosphonato-L-aspartic acid(2-) + ADP  (intracellular)
   Genes: Pmen_2902 or MetaCyc_GHR6_2958_MONOMER

Genes: Pmen_4246, MetaCyc_GHR6_1782_MONOMER, MetaCyc_GHR6_2575_MONOMER, MetaCyc_GHR6_4319_MONOMER, Pmen_2868, MetaCyc_GHR6_2919_MONOMER, Pmen_0481, Pmen_3373, MetaCyc_GHR6_481_MONOMER, Pmen_0482, MetaCyc_GHR6_482_MONOMER, Pmen_1439, MetaCyc_GHR6_1459_MONOMER, Pmen_4232, MetaCyc_GHR6_4305_MONOMER, Pmen_3664, Pmen_2772, MetaCyc_GHR6_3727_MONOMER, Pmen_2904, Pmen_4134, Pmen_2902, MetaCyc_GHR6_2958_MONOMER, Pmen_1849, MetaCyc_GHR6_1873_MONOMER, Pmen_3472, Pmen_3473, Pmen_3474, Pmen_3475, Pmen_4128, Pmen_4129, Pmen_4130, Pmen_4131, MetaCyc_GHR6_4201_MONOMER, MetaCyc_GHR6_4202_MONOMER, MetaCyc_GHR6_4203_MONOMER, MetaCyc_GHR6_4204_MONOMER, Pmen_0618, Pmen_2544, MetaCyc_GHR6_617_MONOMER, MetaCyc_GHR6_2588_MONOMER, Pmen_0759, Pmen_1344, Pmen_4132, Pmen_0331, Pmen_1343, Pmen_3456, Pmen_3460, MetaCyc_GHR6_760_MONOMER, MetaCyc_GHR6_1363_MONOMER, MetaCyc_GHR6_4205_MONOMER, Pmen_3749, Pmen_4221, MetaCyc_GHR6_4294_MONOMER, MetaCyc_GHR6_2960_MONOMER, MetaCyc_GHR6_4207_MONOMER, Pmen_3393, MetaCyc_GHR6_3453_MONOMER, Pmen_2720, MetaCyc_GHR6_2764_MONOMER, MetaCyc_GHR6_2765_MONOMER, Pmen_4547, MetaCyc_GHR6_4627_MONOMER, Pmen_0152, MetaCyc_GHR6_151_MONOMER, Pmen_1345, Pmen_2012, Pmen_3394, MetaCyc_GHR6_2048_MONOMER, MetaCyc_GHR6_3454_MONOMER, Pmen_3266, MetaCyc_GHR6_3326_MONOMER, Pmen_1104, Pmen_2501, Pmen_1010, MetaCyc_GHR6_1015_MONOMER, Pmen_0070, Pmen_0071, MetaCyc_GHR6_69_MONOMER, MetaCyc_GHR6_70_MONOMER, Pmen_1683, Pmen_2159, MetaCyc_GHR6_969_MONOMER, MetaCyc_GHR6_2823_MONOMER